# Biosynthesis of secondary metabolites - Cyanobacterium sp. HL-69 (part 1 of 3)
KEGG pathway cyl01110
Organism: Cyanobacterium sp. HL-69 (Prokaryotes > Bacteria > Cyanobacteriota > Cyanobacterium)
Derived from the reference map by orthology, which does not show that the pathway is active here.
Class: Pathway map

Lycopene biosynthesis, geranylgeranyl-PP => lycopene (module M00097, complete in this genome)
1) Geranylgeranyl diphosphate <=> Prephytoene diphosphate. 2 Geranylgeranyl diphosphate <=> Diphosphate + Prephytoene diphosphate (R02065, EC 2.5.1.32). Catalysed by 15-cis-phytoene synthase: crtB (AA637_04020).
2) Prephytoene diphosphate <=> 15-cis-Phytoene. Prephytoene diphosphate <=> Diphosphate + 15-cis-Phytoene (R04218, EC 2.5.1.32). Catalysed by 15-cis-phytoene synthase: crtB.
3) 15-cis-Phytoene <=> 15,9'-dicis-Phytofluene. 15-cis-Phytoene + Plastoquinone <=> 15,9'-dicis-Phytofluene + Plastoquinol (R09653, EC 1.3.5.5). Catalysed by 15-cis-phytoene desaturase: crtP (AA637_04015).
4) 15,9'-dicis-Phytofluene <=> 9,15,9'-tricis-zeta-Carotene. 15,9'-dicis-Phytofluene + Plastoquinone <=> 9,15,9'-tricis-zeta-Carotene + Plastoquinol (R09654, EC 1.3.5.5). Catalysed by 15-cis-phytoene desaturase: crtP.
5) 9,15,9'-tricis-zeta-Carotene <=> 9,9'-dicis-zeta-Carotene (R09655, EC 5.2.1.12). Catalysed by zeta-carotene isomerase: AA637_03275.
6) 9,9'-dicis-zeta-Carotene <=> 7,9,9'-tricis-Neurosporene. 9,9'-dicis-zeta-Carotene + Quinone <=> 7,9,9'-tricis-Neurosporene + Hydroquinone (R09656, EC 1.3.5.6). Catalysed by zeta-carotene desaturase: crtQ (AA637_06790).
7) 7,9,9'-tricis-Neurosporene <=> 7,9,7',9'-tetracis-Lycopene. 7,9,9'-tricis-Neurosporene + Quinone <=> 7,9,7',9'-tetracis-Lycopene + Hydroquinone (R09658, EC 1.3.5.6). Catalysed by zeta-carotene desaturase: crtQ.
8) 7,9,7',9'-tetracis-Lycopene <=> Lycopene (R07512, EC 5.2.1.13). Catalysed by prolycopene isomerase: crtH (AA637_01480).
9) From the product of step 2: 15-cis-Phytoene <=> all-trans-Phytofluene. Reaction R09692. No gene is listed for this step.
10) all-trans-Phytofluene <=> all-trans-zeta-Carotene. all-trans-Phytofluene + Acceptor <=> all-trans-zeta-Carotene + Reduced acceptor (R04787, EC 1.3.5.5). Catalysed by 15-cis-phytoene desaturase: crtP.
11) all-trans-zeta-Carotene <=> all-trans-Neurosporene. all-trans-zeta-Carotene + Reduced acceptor + Oxygen <=> all-trans-Neurosporene + 2 H2O + Acceptor (R04798, EC 1.3.5.6). Catalysed by zeta-carotene desaturase: crtQ.
12) all-trans-Neurosporene <=> Lycopene. all-trans-Neurosporene + Reduced acceptor + Oxygen <=> Lycopene + Acceptor + 2 H2O (R04800, EC 1.3.5.6). Catalysed by zeta-carotene desaturase: crtQ.

Valine/isoleucine biosynthesis, pyruvate => valine / 2-oxobutanoate => isoleucine (module M00019, complete in this genome)
1) Pyruvate <=> (S)-2-Acetolactate. (S)-2-Acetolactate + CO2 <=> 2 Pyruvate (R00226, EC 2.2.1.6). Catalysed by acetolactate synthase I/II/III large subunit: ilvB (AA637_00355), AA637_15145; acetolactate synthase I/III small subunit: ilvN (AA637_05760).
2) (S)-2-Acetolactate <=> 3-Hydroxy-3-methyl-2-oxobutanoic acid (R05071, EC 1.1.1.86). Catalysed by ketol-acid reductoisomerase: ilvC (AA637_08665).
3) 3-Hydroxy-3-methyl-2-oxobutanoic acid <=> (R)-2,3-Dihydroxy-3-methylbutanoate. (R)-2,3-Dihydroxy-3-methylbutanoate + NADP+ <=> 3-Hydroxy-3-methyl-2-oxobutanoic acid + NADPH + H+ (R04440, EC 1.1.1.86). Catalysed by ketol-acid reductoisomerase: ilvC.
* Alternative to steps 2-3: (S)-2-Acetolactate => (R)-2,3-Dihydroxy-3-methylbutanoate. (R)-2,3-Dihydroxy-3-methylbutanoate + NADP+ <=> (S)-2-Acetolactate + NADPH + H+ (R04439, EC 1.1.1.86). Catalysed by ketol-acid reductoisomerase: ilvC.
4) (R)-2,3-Dihydroxy-3-methylbutanoate <=> 3-Methyl-2-oxobutanoic acid. (R)-2,3-Dihydroxy-3-methylbutanoate <=> 3-Methyl-2-oxobutanoic acid + H2O (R04441, EC 4.2.1.9). Catalysed by dihydroxy-acid dehydratase: ilvD (AA637_10005).
5) 3-Methyl-2-oxobutanoic acid <=> L-Valine. L-Valine + 2-Oxoglutarate <=> 3-Methyl-2-oxobutanoic acid + L-Glutamate (R01214, EC 2.6.1.42). Catalysed by branched-chain amino acid aminotransferase: ilvE (AA637_06770).
6) New starting compound: 2-Oxobutanoate <=> (S)-2-Aceto-2-hydroxybutanoate. Pyruvate + 2-Oxobutanoate <=> (S)-2-Aceto-2-hydroxybutanoate + CO2 (R08648, EC 2.2.1.6). Catalysed by acetolactate synthase I/II/III large subunit: ilvB, AA637_15145; acetolactate synthase I/III small subunit: ilvN.
7) (S)-2-Aceto-2-hydroxybutanoate <=> (R)-3-Hydroxy-3-methyl-2-oxopentanoate (R05069, EC 1.1.1.86). Catalysed by ketol-acid reductoisomerase: ilvC.
8) (R)-3-Hydroxy-3-methyl-2-oxopentanoate <=> (R)-2,3-Dihydroxy-3-methylpentanoate. (R)-2,3-Dihydroxy-3-methylpentanoate + NADP+ <=> (R)-3-Hydroxy-3-methyl-2-oxopentanoate + NADPH + H+ (R05068, EC 1.1.1.86). Catalysed by ketol-acid reductoisomerase: ilvC.
9) (R)-2,3-Dihydroxy-3-methylpentanoate <=> (S)-3-Methyl-2-oxopentanoic acid. (R)-2,3-Dihydroxy-3-methylpentanoate <=> (S)-3-Methyl-2-oxopentanoic acid + H2O (R05070, EC 4.2.1.9). Catalysed by dihydroxy-acid dehydratase: ilvD.
10) (S)-3-Methyl-2-oxopentanoic acid <=> L-Isoleucine. L-Isoleucine + 2-Oxoglutarate <=> (S)-3-Methyl-2-oxopentanoic acid + L-Glutamate (R02199, EC 2.6.1.42). Catalysed by branched-chain amino acid aminotransferase: ilvE.

Heme biosynthesis, plants and bacteria, glutamate => heme (module M00121, complete in this genome)
1) L-Glutamate <=> L-Glutamyl-tRNA(Glu). tRNA(Glu) + L-Glutamate + ATP <=> L-Glutamyl-tRNA(Glu) + Diphosphate + AMP (R05578, EC 6.1.1.17). Catalysed by glutamyl-tRNA synthetase: gltX (AA637_08335).
2) L-Glutamyl-tRNA(Glu) <=> (S)-4-Amino-5-oxopentanoate. L-Glutamyl-tRNA(Glu) + NADPH + H+ <=> (S)-4-Amino-5-oxopentanoate + tRNA(Glu) + NADP+ (R04109, EC 1.2.1.70). Catalysed by glutamyl-tRNA reductase: hemA (AA637_11315).
3) (S)-4-Amino-5-oxopentanoate <=> 5-Aminolevulinate. 5-Aminolevulinate <=> (S)-4-Amino-5-oxopentanoate (R02272, EC 5.4.3.8). Catalysed by glutamate-1-semialdehyde 2,1-aminomutase: hemL (AA637_09920).
4) 5-Aminolevulinate <=> Porphobilinogen. 2 5-Aminolevulinate <=> Porphobilinogen + 2 H2O (R00036, EC 4.2.1.24). Catalysed by porphobilinogen synthase: hemB (AA637_13110).
5) Porphobilinogen <=> Hydroxymethylbilane. 4 Porphobilinogen + H2O <=> Hydroxymethylbilane + 4 Ammonia (R00084, EC 2.5.1.61). Catalysed by hydroxymethylbilane synthase: hemC (AA637_00025).
6) Hydroxymethylbilane <=> Uroporphyrinogen III. Hydroxymethylbilane <=> Uroporphyrinogen III + H2O (R03165, EC 4.2.1.75). Catalysed by uroporphyrinogen-III synthase: hemD (AA637_04085).
7) Uroporphyrinogen III <=> Coproporphyrinogen III. Uroporphyrinogen III <=> Coproporphyrinogen III + 4 CO2 (R03197, EC 4.1.1.37). Catalysed by uroporphyrinogen decarboxylase: hemE (AA637_07730).
8) Coproporphyrinogen III <=> Protoporphyrinogen IX. Coproporphyrinogen III + Oxygen <=> Protoporphyrinogen IX + 2 CO2 + 2 H2O (R03220, EC 1.3.3.3). Catalysed by coproporphyrinogen III oxidase: hemF (AA637_00115), hemF-2 (AA637_10390).
9) Protoporphyrinogen IX => Protoporphyrin. Protoporphyrinogen IX + 3 Acceptor <=> Protoporphyrin + 3 Reduced acceptor (R12605, EC 1.3.99.-). Catalysed by protoporphyrinogen IX oxidase: hemJ (AA637_08030).
10) Protoporphyrin <=> Heme. Protoporphyrin + Fe2+ <=> Heme + 2 H+ (R00310, EC 4.98.1.1). Catalysed by protoporphyrin/coproporphyrin ferrochelatase: hemH (AA637_01145).

C5 isoprenoid biosynthesis, non-mevalonate pathway (module M00096, complete in this genome)
1) D-Glyceraldehyde 3-phosphate + Pyruvate <=> 1-Deoxy-D-xylulose 5-phosphate. Pyruvate + D-Glyceraldehyde 3-phosphate <=> 1-Deoxy-D-xylulose 5-phosphate + CO2 (R05636, EC 2.2.1.7). Catalysed by 1-deoxy-D-xylulose-5-phosphate synthase: dxs (AA637_05235).
2) 1-Deoxy-D-xylulose 5-phosphate <=> 2-C-Methyl-D-erythritol 4-phosphate. 2-C-Methyl-D-erythritol 4-phosphate + NADP+ <=> 1-Deoxy-D-xylulose 5-phosphate + NADPH + H+ (R05688, EC 1.1.1.267). Catalysed by 1-deoxy-D-xylulose-5-phosphate reductoisomerase: dxr (AA637_09290).
3) 2-C-Methyl-D-erythritol 4-phosphate <=> 4-(Cytidine 5'-diphospho)-2-C-methyl-D-erythritol. 2-C-Methyl-D-erythritol 4-phosphate + CTP <=> 4-(Cytidine 5'-diphospho)-2-C-methyl-D-erythritol + Diphosphate (R05633, EC 2.7.7.60). Catalysed by 2-C-methyl-D-erythritol 4-phosphate cytidylyltransferase: ispD (AA637_13515).
4) 4-(Cytidine 5'-diphospho)-2-C-methyl-D-erythritol <=> 2-Phospho-4-(cytidine 5'-diphospho)-2-C-methyl-D-erythritol. 4-(Cytidine 5'-diphospho)-2-C-methyl-D-erythritol + ATP <=> 2-Phospho-4-(cytidine 5'-diphospho)-2-C-methyl-D-erythritol + ADP (R05634, EC 2.7.1.148). Catalysed by 4-diphosphocytidyl-2-C-methyl-D-erythritol kinase: ispE (AA637_11025).
5) 2-Phospho-4-(cytidine 5'-diphospho)-2-C-methyl-D-erythritol <=> 2-C-Methyl-D-erythritol 2,4-cyclodiphosphate. 2-Phospho-4-(cytidine 5'-diphospho)-2-C-methyl-D-erythritol <=> 2-C-Methyl-D-erythritol 2,4-cyclodiphosphate + CMP (R05637, EC 4.6.1.12). Catalysed by 2-C-methyl-D-erythritol 2,4-cyclodiphosphate synthase: ispF (AA637_05140).
6) 2-C-Methyl-D-erythritol 2,4-cyclodiphosphate <=> 1-Hydroxy-2-methyl-2-butenyl 4-diphosphate. 2-C-Methyl-D-erythritol 2,4-cyclodiphosphate + 2 Reduced ferredoxin <=> 1-Hydroxy-2-methyl-2-butenyl 4-diphosphate + H2O + 2 Oxidized ferredoxin (R08689, EC 1.17.7.1). Catalysed by (E)-4-hydroxy-3-methylbut-2-enyl-diphosphate synthase: ispG (AA637_08675). Alternatively: 1-Hydroxy-2-methyl-2-butenyl 4-diphosphate + H2O + Oxidized flavodoxin <=> 2-C-Methyl-D-erythritol 2,4-cyclodiphosphate + Reduced flavodoxin (R10859, EC 1.17.7.3). Catalysed by (E)-4-hydroxy-3-methylbut-2-enyl-diphosphate synthase: ispG.
7) 1-Hydroxy-2-methyl-2-butenyl 4-diphosphate <=> Isopentenyl diphosphate. 1-Hydroxy-2-methyl-2-butenyl 4-diphosphate + 2 Reduced ferredoxin + 2 H+ <=> Isopentenyl diphosphate + 2 Oxidized ferredoxin + H2O (R05884, EC 1.17.7.4). Catalysed by 4-hydroxy-3-methylbut-2-en-1-yl diphosphate reductase: ispH (AA637_09670).
8) Isopentenyl diphosphate <=> Dimethylallyl diphosphate (R01123, EC 5.3.3.2). Catalysed by isopentenyl-diphosphate Delta-isomerase: idi (AA637_12050).

Lysine biosynthesis, DAP aminotransferase pathway, aspartate => lysine (module M00527, complete in this genome)
1) L-Aspartate <=> 4-Phospho-L-aspartate. ATP + L-Aspartate <=> ADP + 4-Phospho-L-aspartate (R00480, EC 2.7.2.4). Catalysed by aspartate kinase: lysC (AA637_13295).
2) 4-Phospho-L-aspartate <=> L-Aspartate 4-semialdehyde. L-Aspartate 4-semialdehyde + Orthophosphate + NADP+ <=> 4-Phospho-L-aspartate + NADPH + H+ (R02291, EC 1.2.1.11). Catalysed by aspartate-semialdehyde dehydrogenase: asd (AA637_07010).
3) L-Aspartate 4-semialdehyde <=> (2S,4S)-4-Hydroxy-2,3,4,5-tetrahydrodipicolinate. L-Aspartate 4-semialdehyde + Pyruvate <=> (2S,4S)-4-Hydroxy-2,3,4,5-tetrahydrodipicolinate + H2O (R10147, EC 4.3.3.7). Catalysed by 4-hydroxy-tetrahydrodipicolinate synthase: dapA (AA637_01695).
4) (2S,4S)-4-Hydroxy-2,3,4,5-tetrahydrodipicolinate <=> 2,3,4,5-Tetrahydrodipicolinate. 2,3,4,5-Tetrahydrodipicolinate + NAD+ + H2O <=> (2S,4S)-4-Hydroxy-2,3,4,5-tetrahydrodipicolinate + NADH + H+ (R04198, EC 1.17.1.8). Catalysed by 4-hydroxy-tetrahydrodipicolinate reductase: dapB (AA637_05490). Alternatively: 2,3,4,5-Tetrahydrodipicolinate + NADP+ + H2O <=> (2S,4S)-4-Hydroxy-2,3,4,5-tetrahydrodipicolinate + NADPH + H+ (R04199, EC 1.17.1.8). Catalysed by 4-hydroxy-tetrahydrodipicolinate reductase: dapB.
5) 2,3,4,5-Tetrahydrodipicolinate <=> LL-2,6-Diaminoheptanedioate. LL-2,6-Diaminoheptanedioate + 2-Oxoglutarate <=> 2,3,4,5-Tetrahydrodipicolinate + L-Glutamate + H2O (R07613, EC 2.6.1.83). Catalysed by LL-diaminopimelate aminotransferase: AA637_07425, dapC (AA637_12215).
6) LL-2,6-Diaminoheptanedioate <=> meso-2,6-Diaminoheptanedioate (R02735, EC 5.1.1.7). Catalysed by diaminopimelate epimerase: dapF (AA637_14745).
7) meso-2,6-Diaminoheptanedioate <=> L-Lysine. meso-2,6-Diaminoheptanedioate <=> L-Lysine + CO2 (R00451, EC 4.1.1.20). Catalysed by diaminopimelate decarboxylase: lysA (AA637_02075).

Tryptophan biosynthesis, chorismate => tryptophan (module M00023, complete in this genome)
1) Chorismate <=> Anthranilate. Chorismate + Ammonia <=> Anthranilate + Pyruvate + H2O (R00985, EC 4.1.3.27). Catalysed by anthranilate synthase component I: trpE (AA637_03730); anthranilate synthase component II: trpG (AA637_10860). Alternatively: Chorismate + L-Glutamine <=> Anthranilate + Pyruvate + L-Glutamate (R00986, EC 4.1.3.27). Catalysed by anthranilate synthase component I: trpE; anthranilate synthase component II: trpG.
2) Anthranilate <=> N-(5-Phospho-D-ribosyl)anthranilate. N-(5-Phospho-D-ribosyl)anthranilate + Diphosphate <=> Anthranilate + 5-Phospho-alpha-D-ribose 1-diphosphate (R01073, EC 2.4.2.18). Catalysed by anthranilate phosphoribosyltransferase: trpD (AA637_10355).
3) N-(5-Phospho-D-ribosyl)anthranilate <=> 1-(2-Carboxyphenylamino)-1-deoxy-D-ribulose 5-phosphate (R03509, EC 5.3.1.24). Catalysed by phosphoribosylanthranilate isomerase: trpF (AA637_07280).
4) 1-(2-Carboxyphenylamino)-1-deoxy-D-ribulose 5-phosphate <=> Indoleglycerol phosphate. 1-(2-Carboxyphenylamino)-1-deoxy-D-ribulose 5-phosphate <=> Indoleglycerol phosphate + CO2 + H2O (R03508, EC 4.1.1.48). Catalysed by indole-3-glycerol phosphate synthase: trpC (AA637_14180).
5) Indoleglycerol phosphate <=> L-Tryptophan. L-Serine + Indoleglycerol phosphate <=> L-Tryptophan + D-Glyceraldehyde 3-phosphate + H2O (R02722, EC 4.2.1.20). Catalysed by tryptophan synthase alpha chain: trpA (AA637_06540); tryptophan synthase beta chain: trpB (AA637_02380).

Threonine biosynthesis, aspartate => homoserine => threonine (module M00018, complete in this genome)
1) L-Aspartate <=> 4-Phospho-L-aspartate. Reaction R00480 (lysC), as in step 1 of module M00527.
2) 4-Phospho-L-aspartate <=> L-Aspartate 4-semialdehyde. Reaction R02291 (asd), as in step 2 of module M00527.
3) L-Aspartate 4-semialdehyde <=> L-Homoserine. L-Homoserine + NAD+ <=> L-Aspartate 4-semialdehyde + NADH + H+ (R01773, EC 1.1.1.3). Catalysed by homoserine dehydrogenase: metL (AA637_11245). Alternatively: L-Homoserine + NADP+ <=> L-Aspartate 4-semialdehyde + NADPH + H+ (R01775, EC 1.1.1.3). Catalysed by homoserine dehydrogenase: metL.
4) L-Homoserine <=> O-Phospho-L-homoserine. ATP + L-Homoserine <=> ADP + O-Phospho-L-homoserine (R01771, EC 2.7.1.39). Catalysed by homoserine kinase: thrB1 (AA637_07675).
5) O-Phospho-L-homoserine <=> L-Threonine. O-Phospho-L-homoserine + H2O <=> L-Threonine + Orthophosphate (R01466, EC 4.2.3.1). Catalysed by threonine synthase: thrC (AA637_02305), thrC-2 (AA637_06640).

Ornithine-ammonia cycle (module M00978, complete in this genome)
1) Ammonia <=> L-Glutamine. ATP + L-Glutamate + Ammonia <=> ADP + Orthophosphate + L-Glutamine (R00253, EC 6.3.1.2). Catalysed by glutamine synthetase: glnN (AA637_06315), glnA (AA637_10160).
2) L-Glutamine <=> Carbamoyl phosphate. 2 ATP + L-Glutamine + HCO3- + H2O <=> 2 ADP + Orthophosphate + L-Glutamate + Carbamoyl phosphate (R00575, EC 6.3.5.5). Catalysed by carbamoyl-phosphate synthase large subunit: carB (AA637_07800); carbamoyl-phosphate synthase small subunit: carA (AA637_09050).
3) Carbamoyl phosphate <=> L-Citrulline. Carbamoyl phosphate + L-Ornithine <=> Orthophosphate + L-Citrulline (R01398, EC 2.1.3.3). Catalysed by ornithine carbamoyltransferase: argF (AA637_03195).
4) L-Citrulline <=> N-(L-Arginino)succinate. ATP + L-Citrulline + L-Aspartate <=> AMP + Diphosphate + N-(L-Arginino)succinate (R01954, EC 6.3.4.5). Catalysed by argininosuccinate synthase: argG (AA637_05915).
5) N-(L-Arginino)succinate <=> L-Arginine. N-(L-Arginino)succinate <=> Fumarate + L-Arginine (R01086, EC 4.3.2.1). Catalysed by argininosuccinate lyase: argH (AA637_10885).
6) L-Arginine <=> CO2 + Ammonia. L-Arginine + 2 H2O <=> L-Ornithine + CO2 + 2 Ammonia (R13308, EC 3.5.3.27). Catalysed by arginine dihydrolase / ornithine cyclodeaminase: AA637_06955.

Leucine biosynthesis, 2-oxoisovalerate => 2-oxoisocaproate (module M00432, complete in this genome)
1) 3-Methyl-2-oxobutanoic acid + Acetyl-CoA <=> alpha-Isopropylmalate. alpha-Isopropylmalate + CoA <=> Acetyl-CoA + 3-Methyl-2-oxobutanoic acid + H2O (R01213, EC 2.3.3.13). Catalysed by 2-isopropylmalate synthase: leuA (AA637_00170), AA637_02795.
2) alpha-Isopropylmalate <=> (2R,3S)-3-Isopropylmalate. alpha-Isopropylmalate <=> 2-Isopropylmaleate + H2O (R03968, EC 4.2.1.33). Catalysed by 3-isopropylmalate/(R)-2-methylmalate dehydratase large subunit: leuC (AA637_09275); 3-isopropylmalate/(R)-2-methylmalate dehydratase small subunit: leuD (AA637_05485). Then: (2R,3S)-3-Isopropylmalate <=> 2-Isopropylmaleate + H2O (R04001, EC 4.2.1.33). Catalysed by 3-isopropylmalate/(R)-2-methylmalate dehydratase large subunit: leuC; 3-isopropylmalate/(R)-2-methylmalate dehydratase small subunit: leuD.
3) (2R,3S)-3-Isopropylmalate => 4-Methyl-2-oxopentanoate. (2R,3S)-3-Isopropylmalate + NAD+ <=> (2S)-2-Isopropyl-3-oxosuccinate + NADH + H+ (R04426, EC 1.1.1.85). Catalysed by 3-isopropylmalate dehydrogenase: leuB (AA637_13995). Then: 4-Methyl-2-oxopentanoate + CO2 <=> (2S)-2-Isopropyl-3-oxosuccinate (R01652). Non-enzymatic.

dTDP-L-Rha biosynthesis, Glc-1P => dTDP-L-Rha (module M00793, complete in this genome)
1) D-Glucose 1-phosphate <=> dTDP-glucose. dTTP + D-Glucose 1-phosphate <=> Diphosphate + dTDP-glucose (R02328, EC 2.7.7.24). Catalysed by glucose-1-phosphate thymidylyltransferase: rfbA-2 (AA637_14970).
2) dTDP-glucose <=> dTDP-4-oxo-6-deoxy-D-glucose. dTDP-glucose <=> dTDP-4-oxo-6-deoxy-D-glucose + H2O (R06513, EC 4.2.1.46). Catalysed by dTDP-glucose 4,6-dehydratase: rfbB-2 (AA637_14960).
3) dTDP-4-oxo-6-deoxy-D-glucose <=> dTDP-4-dehydro-beta-L-rhamnose (R06514, EC 5.1.3.13). Catalysed by dTDP-4-dehydrorhamnose 3,5-epimerase/reductase: rfbC-rfbD (AA637_14965).
4) dTDP-4-dehydro-beta-L-rhamnose <=> dTDP-L-rhamnose. dTDP-L-rhamnose + NADP+ <=> dTDP-4-dehydro-beta-L-rhamnose + NADPH + H+ (R02777, EC 1.1.1.133). Catalysed by dTDP-4-dehydrorhamnose 3,5-epimerase/reductase: rfbC-rfbD.

Zeaxanthin biosynthesis, lycopene => beta-carotene => zeaxanthin (module M01045, complete in this genome)
1) Lycopene <=> gamma-Carotene (R05341, EC 5.5.1.19). Catalysed by lycopene cyclase CruA: cruA (AA637_01080); lycopene cyclase CruP: cruP (AA637_11195).
2) gamma-Carotene <=> beta-Carotene (R03824, EC 5.5.1.19). Catalysed by lycopene cyclase CruA: cruA; lycopene cyclase CruP: cruP.
3) beta-Carotene <=> beta-Cryptoxanthin. beta-Carotene + 2 Reduced ferredoxin + H+ + Oxygen <=> beta-Cryptoxanthin + 2 Oxidized ferredoxin + H2O (R07558, EC 1.14.13.-). Catalysed by beta-carotene hydroxylase: crtR (AA637_02270).
4) beta-Cryptoxanthin <=> Zeaxanthin. beta-Cryptoxanthin + 2 Reduced ferredoxin + H+ + Oxygen <=> Zeaxanthin + 2 Oxidized ferredoxin + H2O (R07559, EC 1.14.13.-). Catalysed by beta-carotene hydroxylase: crtR.

C10-C20 isoprenoid biosynthesis, bacteria (module M00364, complete in this genome)
1) Dimethylallyl diphosphate + Isopentenyl diphosphate <=> Geranyl diphosphate. Dimethylallyl diphosphate + Isopentenyl diphosphate <=> Diphosphate + Geranyl diphosphate (R01658, EC 2.5.1.1). Catalysed by geranylgeranyl diphosphate synthase, type II: ggpS (AA637_12465).
2) Geranyl diphosphate + Isopentenyl diphosphate <=> trans,trans-Farnesyl diphosphate. Geranyl diphosphate + Isopentenyl diphosphate <=> Diphosphate + trans,trans-Farnesyl diphosphate (R02003, EC 2.5.1.10). Catalysed by geranylgeranyl diphosphate synthase, type II: ggpS.
3) trans,trans-Farnesyl diphosphate + Isopentenyl diphosphate <=> Geranylgeranyl diphosphate. trans,trans-Farnesyl diphosphate + Isopentenyl diphosphate <=> Diphosphate + Geranylgeranyl diphosphate (R02061, EC 2.5.1.29). Catalysed by geranylgeranyl diphosphate synthase, type II: ggpS.

Cysteine biosynthesis, serine => cysteine (module M00021, complete in this genome)
1) L-Serine <=> O-Acetyl-L-serine. L-Serine + Acetyl-CoA <=> O-Acetyl-L-serine + CoA (R00586, EC 2.3.1.30). Catalysed by serine O-acetyltransferase: cysE (AA637_04940), cysE-2 (AA637_12295).
2) O-Acetyl-L-serine + Hydrogen sulfide <=> L-Cysteine. O-Acetyl-L-serine + Hydrogen sulfide <=> L-Cysteine + Acetate (R00897, EC 2.5.1.47). Catalysed by cysteine synthase: cysK (AA637_05580), cysK-2 (AA637_06120).

Histidine biosynthesis, PRPP => histidine (module M00026, partly present)
1) 5-Phospho-alpha-D-ribose 1-diphosphate <=> 1-(5-Phospho-D-ribosyl)-ATP. 1-(5-Phospho-D-ribosyl)-ATP + Diphosphate <=> ATP + 5-Phospho-alpha-D-ribose 1-diphosphate (R01071, EC 2.4.2.17). Catalysed by ATP phosphoribosyltransferase: hisG (AA637_07785); ATP phosphoribosyltransferase regulatory subunit: hisZ (AA637_07050).
2) 1-(5-Phospho-D-ribosyl)-ATP <=> Phosphoribosyl-AMP. 1-(5-Phospho-D-ribosyl)-ATP + H2O <=> Phosphoribosyl-AMP + Diphosphate (R04035, EC 3.6.1.31). Catalysed by phosphoribosyl-AMP cyclohydrolase / phosphoribosyl-ATP pyrophosphohydrolase: hisIE (AA637_11220).
3) Phosphoribosyl-AMP <=> 5-(5-Phospho-D-ribosylaminoformimino)-1-(5-phosphoribosyl)-imidazole-4-carboxamide. Phosphoribosyl-AMP + H2O <=> 5-(5-Phospho-D-ribosylaminoformimino)-1-(5-phosphoribosyl)-imidazole-4-carboxamide (R04037, EC 3.5.4.19). Catalysed by phosphoribosyl-AMP cyclohydrolase / phosphoribosyl-ATP pyrophosphohydrolase: hisIE.
4) 5-(5-Phospho-D-ribosylaminoformimino)-1-(5-phosphoribosyl)-imidazole-4-carboxamide <=> N-(5'-Phospho-D-1'-ribulosylformimino)-5-amino-1-(5''-phospho-D-ribosyl)-4-imidazolecarboxamide (R04640, EC 5.3.1.16). Catalysed by phosphoribosylformimino-5-aminoimidazole carboxamide ribotide isomerase: hisA (AA637_12825).
5) N-(5'-Phospho-D-1'-ribulosylformimino)-5-amino-1-(5''-phospho-D-ribosyl)-4-imidazolecarboxamide <=> D-erythro-1-(Imidazol-4-yl)glycerol 3-phosphate. N-(5'-Phospho-D-1'-ribulosylformimino)-5-amino-1-(5''-phospho-D-ribosyl)-4-imidazolecarboxamide + L-Glutamine <=> D-erythro-1-(Imidazol-4-yl)glycerol 3-phosphate + 1-(5'-Phosphoribosyl)-5-amino-4-imidazolecarboxamide + L-Glutamate (R04558, EC 4.3.2.10). Catalysed by imidazole glycerol-phosphate synthase subunit HisF: hisF (AA637_02245); imidazole glycerol-phosphate synthase subunit HisH: hisH (AA637_15055).
6) D-erythro-1-(Imidazol-4-yl)glycerol 3-phosphate <=> 3-(Imidazol-4-yl)-2-oxopropyl phosphate. D-erythro-1-(Imidazol-4-yl)glycerol 3-phosphate <=> 3-(Imidazol-4-yl)-2-oxopropyl phosphate + H2O (R03457, EC 4.2.1.19). Catalysed by imidazoleglycerol-phosphate dehydratase: hisB (AA637_08510).
7) 3-(Imidazol-4-yl)-2-oxopropyl phosphate <=> L-Histidinol phosphate. L-Histidinol phosphate + 2-Oxoglutarate <=> 3-(Imidazol-4-yl)-2-oxopropyl phosphate + L-Glutamate (R03243, EC 2.6.1.9). Catalysed by histidinol-phosphate aminotransferase: hisC (AA637_04535).
8) L-Histidinol phosphate <=> L-Histidinol. Reaction R03013. No gene is listed for this step.
9) L-Histidinol <=> L-Histidinal. L-Histidinol + NAD+ <=> L-Histidinal + NADH + H+ (R03012, EC 1.1.1.23). Catalysed by histidinol dehydrogenase: hisD (AA637_08470).
10) L-Histidinal <=> L-Histidine. L-Histidinal + H2O + NAD+ <=> L-Histidine + NADH + H+ (R01163, EC 1.1.1.23). Catalysed by histidinol dehydrogenase: hisD.

Phylloquinone biosynthesis, chorismate (+ phytyl-PP) => phylloquinol (module M00932, partly present)
1) Chorismate <=> Isochorismate (R01717, EC 5.4.4.2). Catalysed by menaquinone-specific isochorismate synthase: menF (AA637_12765).
2) Isochorismate <=> 2-Succinyl-5-enolpyruvyl-6-hydroxy-3-cyclohexene-1-carboxylate. Isochorismate + 2-Oxoglutarate <=> 2-Succinyl-5-enolpyruvyl-6-hydroxy-3-cyclohexene-1-carboxylate + CO2 (R08165, EC 2.2.1.9). Catalysed by 2-succinyl-5-enolpyruvyl-6-hydroxy-3-cyclohexene-1-carboxylate synthase: menD (AA637_09220).
3) 2-Succinyl-5-enolpyruvyl-6-hydroxy-3-cyclohexene-1-carboxylate <=> (1R,6R)-6-Hydroxy-2-succinylcyclohexa-2,4-diene-1-carboxylate. Reaction R08166. No gene is listed for this step.
4) (1R,6R)-6-Hydroxy-2-succinylcyclohexa-2,4-diene-1-carboxylate <=> 2-Succinylbenzoate. 2-Succinylbenzoate + H2O <=> (1R,6R)-6-Hydroxy-2-succinylcyclohexa-2,4-diene-1-carboxylate (R04031, EC 4.2.1.113). Catalysed by o-succinylbenzoate synthase: menC (AA637_01890).
5) 2-Succinylbenzoate <=> 2-Succinylbenzoyl-CoA. ATP + 2-Succinylbenzoate + CoA <=> AMP + Diphosphate + 2-Succinylbenzoyl-CoA (R04030, EC 6.2.1.26). Catalysed by o-succinylbenzoate---CoA ligase: menE (AA637_07590).
6) 2-Succinylbenzoyl-CoA <=> 1,4-Dihydroxy-2-naphthoyl-CoA. 2-Succinylbenzoyl-CoA <=> 1,4-Dihydroxy-2-naphthoyl-CoA + H2O (R07263, EC 4.1.3.36). Catalysed by naphthoate synthase: menB (AA637_09615).
7) 1,4-Dihydroxy-2-naphthoyl-CoA <=> 1,4-Dihydroxy-2-naphthoate. 1,4-Dihydroxy-2-naphthoyl-CoA + H2O <=> 1,4-Dihydroxy-2-naphthoate + CoA (R07262, EC 3.1.2.28). Catalysed by 1,4-dihydroxy-2-naphthoyl-CoA hydrolase: AA637_01035.
8) 1,4-Dihydroxy-2-naphthoate => 2-Carboxy-1,4-naphthoquinone. Reaction R12254. No gene is listed for this step.
9) 2-Carboxy-1,4-naphthoquinone + Phytyl diphosphate <=> 2-Phytyl-1,4-naphthoquinone. Phytyl diphosphate + 2-Carboxy-1,4-naphthoquinone <=> 2-Phytyl-1,4-naphthoquinone + Diphosphate + CO2 (R12255, EC 2.5.1.130). Catalysed by 2-carboxy-1,4-naphthoquinone phytyltransferase: menA (AA637_12770).
10) 2-Phytyl-1,4-naphthoquinone <=> Demethylphylloquinol. 2-Phytyl-1,4-naphthoquinone + NADPH + H+ <=> Demethylphylloquinol + NADP+ (R11061, EC 1.6.5.12). Catalysed by demethylphylloquinone reductase: ndh-2 (AA637_13705).
11) Demethylphylloquinol <=> Phylloquinol. Demethylphylloquinol + S-Adenosyl-L-methionine <=> Phylloquinol + S-Adenosyl-L-homocysteine (R04994, EC 2.1.1.329). Catalysed by demethylphylloquinol methyltransferase: menG (AA637_02565).
